Vitamin B6 metabolism in Escherichia coli KTE88
Subsystem of AGORA2 Escherichia coli KTE88, a genome-scale metabolic model of Escherichia coli KTE88, version 2.01. It holds 15 reactions and 22 genes.

- D-Erythrose 4-phosphate + H2O + NAD+ <-> 4-Phospho-D-erythronate + 2 H+ + NADH in the cytosol. Erythrose 4-phosphate dehydrogenase (EC 1.2.1.72), encoded by 1169366.3.1240.peg.
- 4-Phospho-D-erythronate + NAD+ <-> H+ + NADH + 2-Oxo-3-hydroxy-4-phosphobutanoate in the cytosol. Erythronate 4-phosphate (4per) dehydrogenase (EC 1.1.1.290), encoded by 1169366.3.2224_3.peg or 1169366.3.2720_4.peg.
- L-glutamate + 2-Oxo-3-hydroxy-4-phosphobutanoate <-> 2-Oxoglutarate + O-Phospho-4-hydroxy-L-threonine in the cytosol. O-Phospho-4-hydroxy-L-threonine:2-oxoglutarate aminotransferase (EC 2.6.1.52), encoded by 1169366.3.766.peg.
- H2O + O-Phospho-4-hydroxy-L-threonine -> 4-Hydroxy-L-threonine + phosphate in the cytosol. 4-Hydroxy-L-threonine synthase (EC 4.2.3.1), encoded by WP_000781073.1 or WGS_RS01520.
- NAD+ + O-Phospho-4-hydroxy-L-threonine <-> 2-Amino-3-oxo-4-phosphonooxybutyrate + H+ + NADH in the cytosol. NAD-dependent threonine 4-phosphate dehydrogenase (EC 1.1.1.262), encoded by 1169366.3.4557_6.peg or 1169366.3.544_7.peg.
- 2-Amino-3-oxo-4-phosphonooxybutyrate + H+ -> 3-Amino-2-oxopropyl phosphate + CO2 in the cytosol. 4-hydroxythreonine-4-phosphate dehydrogenase (EC 1.1.1.262), encoded by WGS_RS20390 or WGS_RS01280 or WP_001059573.1.
- 3-Amino-2-oxopropyl phosphate + 1-deoxy-D-xylulose 5-phosphate -> 2 H2O + H+ + Pyridoxine 5-phosphate + phosphate in the cytosol. pyridoxine 5-phosphate synthase (EC 2.6.99.2), encoded by 1169366.3.2430.peg.
- O2 + Pyridoxine 5-phosphate -> Hydrogen peroxide + Pyridoxal 5-phosphate in the cytosol. Pyridoxine 5-Phosphate Oxidase (EC 1.4.3.5), encoded by 1169366.3.1469.peg.
- H2O + Pyridoxal 5-phosphate -> phosphate + Pyridoxal in the cytosol. Pyridoxal 5-Phosphate Phosphatase (EC 3.1.3.74), encoded by 1169366.3.615_16.peg.
- ATP + Pyridoxal -> ADP + H+ + Pyridoxal 5-phosphate in the cytosol. Pyridoxal Kinase (EC 2.7.1.35), encoded by 1169366.3.1467_11.peg or 1169366.3.2302_11.peg.
- NAD+ + Pyridoxine 5-phosphate -> H+ + NADH + Pyridoxal 5-phosphate in the cytosol. pyridoxine 5-phosphate oxidase (anaerboic (EC 1.4.3.5), no gene assigned.
- NAD+ + O-Phospho-4-hydroxy-L-threonine <-> 3-Amino-2-oxopropyl phosphate + CO2 + NADH in the cytosol. 4-(phosphonooxy)threonine:NAD oxidoreductase, encoded by WGS_RS20390 or WGS_RS01280 or WP_001059573.1.
- ATP + Pyridoxamine -> ADP + H+ + Pyridoxamine 5-phosphate in the cytosol. Pyridoxamine Kinase (EC 2.7.1.35), encoded by (WP_001350223.1 or WGS_RS12110 or WGS_RS16085) or (WP_000241663.1 or WGS_RS01525).
- H2O + O2 + Pyridoxamine 5-phosphate -> Hydrogen peroxide + Ammonium + Pyridoxal 5-phosphate in the cytosol. Pyridoxamine 5-Phosphate Oxidase (EC 1.4.3.5), encoded by WGS_RS16075.
- ATP + Pyridoxine -> ADP + H+ + Pyridoxine 5-phosphate in the cytosol. Pyridoxine Kinase (EC 2.7.1.35), encoded by (WP_001350223.1 or WGS_RS12110 or WGS_RS16085) or (WGS_RS01525 or WP_000241663.1).

Genes: WP_000781073.1, WGS_RS01520, WGS_RS20390, WGS_RS01280, WP_001059573.1, 1169366.3.1240.peg, 1169366.3.766.peg, 1169366.3.1469.peg, 1169366.3.2430.peg, 1169366.3.2224_3.peg, 1169366.3.2720_4.peg, 1169366.3.4557_6.peg, 1169366.3.544_7.peg, WGS_RS16075, WP_001350223.1, WGS_RS12110, WGS_RS16085, WP_000241663.1, WGS_RS01525, 1169366.3.1467_11.peg, 1169366.3.2302_11.peg, 1169366.3.615_16.peg